Phenylalanine metabolism in Chlamydia psittaci
Subsystem of 83554.74 (emmamglass/Bacterial_Pathogens_GENRE_Database), a genome-scale metabolic model of Chlamydia psittaci. It holds 4 reactions and 6 genes.
The model file names no subsystems; reactions are grouped by the subsystem or pathway that their identifiers have in BiGG, VMH, KEGG or MetaCyc, so a group may be only a fragment of its pathway.
Identifiers like lagg:B0E33_10030 are KEGG genes, often of other species, which seem to stand in for this genome's matching genes.

- 2-Phenylacetamide + H2O + H+ ⇌ PACT + NH3 in the cytosol. 2-phenylacetamide amidohydrolase (EC 3.5.1.4), encoded by lagg:B0E33_10030.
- ATP + CoA + PACT → Phenylacetyl-CoA + PPi + AMP + 2 H+ in the cytosol. Phenylacetate-Coa Ligase (EC 6.2.1.30), encoded by dalk:DSCA_28400 or dwd:DSCW_47150.
- L-Glutamate + Phenylpyruvate ⇌ 2-Oxoglutarate + L-Phenylalanine in the cytosol. Phenylalanine Transaminase (EC 2.6.1.1, 2.6.1.5, 2.6.1.57), encoded by chp:CPSIT_0006 or mdv:C5Q96_00430.
- Tetrahydrobiopterin + O2 + L-Phenylalanine → L-Tyrosine + Dihydrobiopterin + H2O in the cytosol. L-Phenylalanine,Tetrahydrobiopterin:Oxygen Oxidoreductase (4-Hydroxylating) (EC 1.14.16.1), encoded by rud:TH61_15925.